One subsystem of 33038.0 (lanl/friendlyNets), a genome-scale metabolic model of Mediterraneibacter gnavus: 4 reactions and 4 genes.
The model file names no subsystems; reactions are grouped by the subsystem or pathway that their identifiers have in BiGG, VMH, KEGG or MetaCyc, so a group may be only a fragment of its pathway.

- A(H2) + S-Adenosyl-L-methionine + GTP <=> 5'-Deoxyadenosine + an oxidized electron carrier + (8S)-3',8-cyclo-7,8-dihydroguanosine 5'-triphosphate + L-Methionine + H+ in the cytosol. rxn45425_c0 (EC 4.1.99.22), encoded by QRT30896.1.
- H2O + (8S)-3',8-cyclo-7,8-dihydroguanosine 5'-triphosphate <=> 8-amino-2,12,12-trihydroxy-4,4a,5a,6,9,10,11,11a,12,12a-decahydro-[1,3,2]dioxaphosphinino[4',5':5,6]pyrano[3,2-g]pteridine 2-oxide + PPi in the cytosol. rxn45996_c0 (EC 4.6.1.17), encoded by QRT30894.1.
- Molybdopterin + ATP <=> PPi + 5'-O-{[({[(5aR,8R,9aR)-2-amino-4-oxo-6-sulfanyl-7-sulfido-3,5,5a,8,9a,10-hexahydro-4H-pyrano[3,2-g]pteridin-8-yl]methoxy}phosphinato)oxy]phosphinato}adenosine in the cytosol. ATP:molybdopterin adenylyltransferase (EC 2.7.7.75), encoded by QRT30895.1.
- Molybdate + 5'-O-{[({[(5aR,8R,9aR)-2-amino-4-oxo-6-sulfanyl-7-sulfido-3,5,5a,8,9a,10-hexahydro-4H-pyrano[3,2-g]pteridin-8-yl]methoxy}phosphinato)oxy]phosphinato}adenosine + H+ => Mo-molybdopterin + H2O + AMP in the cytosol. adenylyl-molybdopterin:molybdate molybdate transferase (AMP-forming) (EC 2.10.1.1), encoded by QRT31048.1.

Genes: QRT30896.1, QRT30894.1, QRT31048.1, QRT30895.1

Subsystem: molybdenum cofactor biosynthesis